One subsystem of Path2Models BMID000000142428, a genome-scale metabolic model of Acinetobacter baumannii (strain TCDC-AB0715): 3 reactions and 2 genes.
The model assigns no subsystems; reactions are grouped by the KEGG pathway of their KEGG reaction, so a group may be only a fragment of its pathway. Arrows are two-way because the pipeline did not curate directions.

1. L-Valine:2-oxoglutarate aminotransferase, EC 2.6.1.42, 2.6.1.6
   3-methyl-2-oxobutanoate + L-glutamate <-> L-valine zwitterion + 2-oxoglutarate  (intracellular)
   Genes: ABTW07_3374 or ABTW07_1667
   KEGG R01214

2. L-Isoleucine:2-oxoglutarate aminotransferase, EC 2.6.1.42, 2.6.1.67
   2-oxoglutarate + L-isoleucine zwitterion <-> (S)-3-methyl-2-oxovalerate + L-glutamate  (intracellular)
   Genes: ABTW07_3374
   KEGG R02199

3. L-Leucine:2-oxoglutarate aminotransferase, EC 2.6.1.42, 2.6.1.6, 2.6.1.67
   4-methyl-2-oxopentanoate + L-glutamate <-> L-leucine zwitterion + 2-oxoglutarate  (intracellular)
   Genes: ABTW07_3374
   KEGG R01090

Subsystem: Glucosinolate biosynthesis